A KEGG organism pathway
Organism: Enterobacter sp. R4-368 (Prokaryotes > Bacteria > Enterobacteria > Enterobacter)
Genes are placed on KEGG's reference pathway by orthology. The organism may not use every step.

Reactions
- D-Glucose 1-phosphate => dTDP-glucose. dTTP + D-Glucose 1-phosphate <=> Diphosphate + dTDP-glucose (R02328, EC 2.7.7.24). Catalysed by glucose-1-phosphate thymidylyltransferase: H650_06030.
- dTDP-glucose => dTDP-4-oxo-6-deoxy-D-glucose. dTDP-glucose <=> dTDP-4-oxo-6-deoxy-D-glucose + H2O (R06513, EC 4.2.1.46). Catalysed by dTDP-glucose 4,6-dehydratase: H650_06040.

The pathway described above: Acarbose and validamycin biosynthesis - Enterobacter sp. R4-368
KEGG pathway enr00525
Class: Metabolism > Biosynthesis of other secondary metabolites
